De Novo Triacylglycerol Biosynthesis TG(22:4(7Z,10Z,13Z,16Z)/22:4(7Z,10Z,13Z,16Z)/20:4(8Z,11Z,14Z,17Z)) (SMP0025376, PW026251)

Organism: Homo sapiens
Category: Metabolic

Reactions and transport:
1. NADH + Dihydroxyacetone phosphate + Hydrogen Ion => NAD + Glycerol 3-phosphate; enzyme: Glycerol-3-phosphate dehydrogenase [NAD(+)], cytoplasmic (GPD1)
2. Glycerol 3-phosphate + Adrenoyl-CoA => Coenzyme A + LPA(22:4(7Z,10Z,13Z,16Z)/0:0); enzyme: Glycerol-3-phosphate acyltransferase 1, mitochondrial (GPAM)
3. LPA(22:4(7Z,10Z,13Z,16Z)/0:0) + Adrenoyl-CoA => Coenzyme A + PA(22:4(7Z,10Z,13Z,16Z)/22:4(7Z,10Z,13Z,16Z)); enzyme: 1-acyl-sn-glycerol-3-phosphate acyltransferase alpha (AGPAT1)
4. Water + PA(22:4(7Z,10Z,13Z,16Z)/22:4(7Z,10Z,13Z,16Z)) => DG(22:4(7Z,10Z,13Z,16Z)/22:4(7Z,10Z,13Z,16Z)/0:0) + Phosphate; enzyme: Phosphatidate phosphatase LPIN1 (LPIN1)
5. DG(22:4(7Z,10Z,13Z,16Z)/22:4(7Z,10Z,13Z,16Z)/0:0) + Eicosatetraenoyl-CoA => Coenzyme A + TG(22:4(7Z,10Z,13Z,16Z)/22:4(7Z,10Z,13Z,16Z)/20:4(8Z,11Z,14Z,17Z)); enzyme: Diacylglycerol O-acyltransferase 1 (DGAT1)

Linked pathways:
Glycolysis via Dihydroxyacetone phosphate

Proteins:
Glycerol-3-phosphate acyltransferase 1, mitochondrial (GPAM, Q9HCL2); Glycerol-3-phosphate dehydrogenase [NAD(+)], cytoplasmic (GPD1, P21695); 1-acyl-sn-glycerol-3-phosphate acyltransferase alpha (AGPAT1, Q99943); Diacylglycerol O-acyltransferase 1 (DGAT1, O75907); Phosphatidate phosphatase LPIN1 (LPIN1, Q14693)

Metabolites:
Adrenoyl-CoA; Coenzyme A; DG(22:4(7Z,10Z,13Z,16Z)/22:4(7Z,10Z,13Z,16Z)/0:0); Dihydroxyacetone phosphate; Eicosatetraenoyl-CoA; Glycerol 3-phosphate; Hydrogen Ion; LPA(22:4(7Z,10Z,13Z,16Z)/0:0); NAD; NADH; PA(22:4(7Z,10Z,13Z,16Z)/22:4(7Z,10Z,13Z,16Z)); Phosphate; TG(22:4(7Z,10Z,13Z,16Z)/22:4(7Z,10Z,13Z,16Z)/20:4(8Z,11Z,14Z,17Z)); Water

Description:
A triglyceride (TG, triacylglycerol, TAG, or triacylglyceride) is an ester derived from glycerol and three fatty acids. Triglycerides are the main constituents of body fat in humans and other animals, as well as vegetable fat. They are also present in the blood to enable the bidirectional transference of adipose fat and blood glucose from the liver, and are a major component of human skin oils. (Wikipedia) De novo biosynthesis of triglycerides is also known as the phosphatidic acid pathway, and it is mainly associated with the liver and adipose tissue. All membrane-localized enzymes are coloured dark green in the image. First, dihydroxyacetone phosphate (or glycerone phosphate) from glycolysis is used by the cytosolic enzyme glycerol-3-phosphate dehydrogenase [NAD(+)] to synthesize sn-glycerol 3-phosphate. Second, the mitochondrial outer membrane enzyme glycerol-3-phosphate acyltransferase esterifies an acyl-group to the sn-1 position of sn-glycerol 3-phosphate to form 1-acyl-sn-glycerol 3-phosphate (lysophosphatidic acid or LPA). The next three steps are localized to the endoplasmic reticulum membrane. The enzyme 1-acyl-sn-glycerol-3-phosphate acyltransferase converts LPA into phosphatidic acid (1,2-diacyl-sn-glycerol 3-phosphate) by esterifying an acyl-group to the sn-2 position of the glycerol backbone. Next, magnesium-dependent phosphatidate phosphatase catalyzes the conversion of phosphatidic acid into diacylglycerol. Last, the enzyme diacylglycerol O-acyltransferase synthesizes triacylglycerol from diacylglycerol and a fatty acyl-CoA.

References:
PMID 18238778, PMID 21873652, PMID 16214399, PMID 8944226, PMID 24549054, PMID 7772607, PMID 14702039, PMID 17974005